One subsystem of Lactobacillus acetotolerans strain NBRC 13120 (Tjmoutinho/Lactobacillus), a genome-scale metabolic model of Lactobacillus acetotolerans: 3 reactions and 3 genes.
The model file names no subsystems; reactions are grouped by the subsystem or pathway that their identifiers have in BiGG, VMH, KEGG or MetaCyc, so a group may be only a fragment of its pathway.

1. beta-Alanyl-N(pai)-methyl-L-histidine hydrolase, EC 3.4.13.20, 3.4.13.5
   H2O + Anserine ⇌ beta-Alanine + 1-Methylhistidine  (cytosol)
   Genes: 1600_._4_._peg_._490

2. N-Formyl-L-aspartate amidohydrolase, EC 3.5.1.15, 3.5.1.8
   H2O + N-Formyl-L-aspartate ⇌ L-Aspartate + Formate  (cytosol)
   Genes: 1600_._4_._peg_._822

3. 5-Formiminotetrahydrofolate:L-glutamate N-formiminotransferase, EC 2.1.2.5
   L-Glutamate + 5-Formiminotetrahydrofolate ⇌ Tetrahydrofolate + N-Formimino-L-glutamate  (cytosol)
   Genes: 1600_._4_._peg_._661

Genes: 1600_._4_._peg_._490, 1600_._4_._peg_._822, 1600_._4_._peg_._661

Subsystem: Histidine metabolism